Cellulomonas_SEED_model (itsamit/GCM): Starch and sucrose metabolism
Organism: an organism or community that the file does not name
20 reactions and 22 genes.
The model file names no subsystems; reactions are grouped by the subsystem or pathway that their identifiers have in BiGG, VMH, KEGG or MetaCyc, so a group may be only a fragment of its pathway.

1. ATP alpha D glucose 1 phosphate adenylyltransferase (rxn00695_c0), EC 2.7.7.27
   ATP + Glucose-1-phosphate <=> PPi + ADPglucose  (cytosol_0)
   Genes: fig|6666666.1000126.peg.786 and unknown gene

2. D-Glucoside glucohydrolase (rxn06403_c0), EC 3.2.1.21
   H2O + D-Glucoside <=> D-Glucose + ROH  (cytosol_0)
   Genes: fig|6666666.1000126.peg.222

3. Amylomaltase (maltotetraose) (rxn08127_c0), EC 2.4.1.25, 2.4.1.8, 3.2.1.20
   Maltose + Maltotetraose <=> D-Glucose + Maltopentaose  (cytosol_0)
   Genes: fig|6666666.1000126.peg.475

4. cellotriose glucohydrolase (rxn01051_c0), EC 3.2.1.74
   H2O + Cellotriose <=> D-Glucose + CELB  (cytosol_0)
   Genes: fig|6666666.1000126.peg.2109

5. 1,4-beta-D-Glucan glucohydrolase (rxn02696_c0), EC 3.2.1.74
   H2O + Cellopentaose <=> D-Glucose + Cellotetraose  (cytosol_0)
   Genes: fig|6666666.1000126.peg.2109

6. alpha,alpha-Trehalose:orthophosphate beta-D-glucosyltransferase (rxn01966_c0), EC 2.4.1.64
   Phosphate + TRHL <=> D-Glucose + beta-D-Glucose  (cytosol_0)
   Genes: fig|6666666.1000126.peg.1094 and fig|6666666.1000126.peg.1094

7. 1,4-beta-D-Glucan glucohydrolase (rxn03487_c0), EC 3.2.1.74
   H2O + Celloheptaose <=> D-Glucose + Cellohexaose  (cytosol_0)
   Genes: fig|6666666.1000126.peg.2109

8. Maltose phosphate 1 beta D glucosyltransferase (rxn01132_c0), EC 2.4.1.8
   Phosphate + Maltose <=> D-Glucose + beta-D-Glucose  (cytosol_0)
   Genes: fig|6666666.1000126.peg.1094 and fig|6666666.1000126.peg.1094

9. Amylomaltase (maltopentaose) (rxn08128_c0), EC 2.4.1.25, 2.4.1.8, 3.2.1.20
   Maltose + Maltopentaose <=> D-Glucose + Maltohexaose  (cytosol_0)
   Genes: fig|6666666.1000126.peg.475

10. Amylomaltase (maltotriose) (rxn08126_c0), EC 2.4.1.25, 2.4.1.8, 3.2.1.20
   Maltose + Amylotriose <=> D-Glucose + Maltotetraose  (cytosol_0)
   Genes: fig|6666666.1000126.peg.475

11. Maltodextrin glucosidase (maltotriose) (rxn05746_c0), EC 2.4.1.8, 3.2.1.20
   H2O + Amylotriose <=> D-Glucose + Maltose  (cytosol_0)
   Genes: fig|6666666.1000126.peg.264

12. 1,4-beta-D-Glucan glucohydrolase (rxn02695_c0), EC 3.2.1.74
   H2O + Cellotetraose <=> D-Glucose + Cellotriose  (cytosol_0)
   Genes: fig|6666666.1000126.peg.2109

13. Dextrin 6-alpha-D-glucanohydrolase (rxn06094_c0), EC 3.2.1.33
   H2O + Starch <=> D-Glucose + Amylose  (cytosol_0)
   Genes: fig|6666666.1000126.peg.3099

14. 1,4-beta-D-Glucan glucohydrolase (rxn03488_c0), EC 3.2.1.74
   H2O + Cellohexaose <=> D-Glucose + Cellopentaose  (cytosol_0)
   Genes: fig|6666666.1000126.peg.2109

15. maltose glucohydrolase (rxn00022_c0), EC 3.2.1.20
   H2O + Maltose => 2 D-Glucose  (cytosol_0)
   Genes: fig|6666666.1000126.peg.264 or fig|6666666.1000126.peg.1360 or fig|6666666.1000126.peg.1355 or fig|6666666.1000126.peg.1815

16. Maltose alpha-D-glucosylmutase (rxn01134_c0), EC 5.4.99.16
   Maltose <=> TRHL  (cytosol_0)
   Genes: fig|6666666.1000126.peg.378 or fig|6666666.1000126.peg.228

17. cellobiose glucohydrolase (rxn00020_c0), EC 3.2.1.21
   H2O + CELB => 2 beta-D-Glucose  (cytosol_0)
   Genes: fig|6666666.1000126.peg.201 or fig|6666666.1000126.peg.3596 or fig|6666666.1000126.peg.2 or fig|6666666.1000126.peg.1 or fig|6666666.1000126.peg.192 or fig|6666666.1000126.peg.991 or fig|6666666.1000126.peg.258 or fig|6666666.1000126.peg.55 or fig|6666666.1000126.peg.222

18. cellobiose glucohydrolase (rxn00222_c0), EC 3.2.1.21, 3.2.1.74
   H2O + CELB => 2 D-Glucose  (cytosol_0)
   Genes: fig|6666666.1000126.peg.991 or fig|6666666.1000126.peg.258 or fig|6666666.1000126.peg.192 or fig|6666666.1000126.peg.1 or fig|6666666.1000126.peg.2 or fig|6666666.1000126.peg.201 or fig|6666666.1000126.peg.3596 or fig|6666666.1000126.peg.222 or fig|6666666.1000126.peg.2109

19. Trehalose-6-phosphate phosphohydrolase (rxn02004_c0), EC 3.1.3.12
   H2O + Trehalose => Phosphate + TRHL  (cytosol_0)
   Genes: fig|6666666.1000126.peg.3334

20. 3 phospho D glyceroyl phosphate alpha D glucose 1 phosphate 6 phosphotransferase (rxn01215_c0), EC 2.7.1.106
   H+ + Glucose-1-phosphate + 1,3-Bisphospho-D-glycerate <=> 3-Phosphoglycerate + alpha-D-glucose-1,6-biphosphate  (cytosol_0)
   Genes: fig|6666666.1000126.peg.1037

Genes: fig|6666666.1000126.peg.264, fig|6666666.1000126.peg.1360, fig|6666666.1000126.peg.1355, fig|6666666.1000126.peg.1815, fig|6666666.1000126.peg.475, fig|6666666.1000126.peg.378, fig|6666666.1000126.peg.228, fig|6666666.1000126.peg.786, fig|6666666.1000126.peg.2109, fig|6666666.1000126.peg.222, fig|6666666.1000126.peg.1094, fig|6666666.1000126.peg.201, fig|6666666.1000126.peg.3596, fig|6666666.1000126.peg.2, fig|6666666.1000126.peg.1, fig|6666666.1000126.peg.192, fig|6666666.1000126.peg.991, fig|6666666.1000126.peg.258, fig|6666666.1000126.peg.55, fig|6666666.1000126.peg.3334, fig|6666666.1000126.peg.1037, fig|6666666.1000126.peg.3099